One subsystem of ArabidopsisCoreModel (emilpaulitz/PCM), a genome-scale metabolic model of an organism or community that the file does not name: 3 reactions and 1 gene.

1. 5'-Deoxyadenosine phosphorylase
   2 H+ + Orthophosphate + 5'-Deoxyadenosine -> Adenine + 5-Deoxyribose-1-phosphate  (chloroplast)
   Genes: At5g53850

2. D-5-Deoxyribose 1-phosphate isomerase
   5-Deoxyribose-1-phosphate -> 5-Deoxy-D-ribulose 1-phosphate  (chloroplast)
   Genes: At5g53850

3. 5-deoxy-D-ribulose 1-phosphate acetaldehyde-lyase (glycerone-phosphate-forming), EC 4.1.2.62
   5-Deoxy-D-ribulose 1-phosphate <-> 2 H+ + Dihydroxyacetone phosphate + Acetaldehyde  (chloroplast)
   Genes: At5g53850

Subsystem: 5'-Deoxyadenosine salvage